Starch and sucrose metabolism in an organism or community that the file does not name
Subsystem of H. lacustris strain nies (asaldivar93/haematococcus_lacustris), a genome-scale metabolic model of an organism or community that the file does not name. It holds 5 reactions and 3 genes.
The model file names no subsystems; reactions are grouped by the subsystem or pathway that their identifiers have in BiGG, VMH, KEGG or MetaCyc, so a group may be only a fragment of its pathway.

reaction | equation | compartment | EC | gene rule | PMID
ATP:D-fructose 6-phosphotransferase, chloroplast | ATP + beta-D-fructose → ADP + beta-D-Fructose 6-phosphate + H+ | chloroplast | 2.7.1.1, 2.7.1.4 | KAJ9530881.1 | -
sucrose alpha-glucohydrolase | H2O + Sucrose → beta-D-fructose + alpha-D-glucose | cytoplasm | 3.2.1.20, 3.2.1.26, 3.2.1.48 | KAJ9533191.1 | -
ATP:D-fructose 6-phosphotransferase | ATP + beta-D-fructose → ADP + beta-D-Fructose 6-phosphate + H+ | cytoplasm | 2.7.1.1, 2.7.1.4 | KAJ9530881.1 | -
UDP-glucose:D-fructose-6-phosphate 2-alpha-D-glucosyltransferase | beta-D-Fructose 6-phosphate + UDP-glucose → H+ + sucrose-6-phosphate + UDP | cytoplasm | 2.4.1.14 | KAJ9515791.1 | -
beta-fructofuranosidase | sucrose-6-phosphate + H2O → beta-D-fructose + alpha-D-glucose 6 phosphate | cytoplasm | 3.2.1.26 | KAJ9533191.1 | -